Transport reactions in Homo sapiens (part 11 of 15)
Subsystem of ecModel (SysBioChalmers/EnzymeConstrained_humanModels), a genome-scale metabolic model of Homo sapiens. It holds 3405 reactions and 360 genes.

reaction | equation | compartment | EC | gene rule | PMID
HMR 0359 | ATP [cytosol] + H2O [cytosol] + omega-3-arachidonic acid [cytosol] → ADP [cytosol] + omega-3-arachidonic acid [extracellular] + Pi [cytosol] | several | - | ABCA1 | -
(arm) | omega-3-arachidonic acid → pmet_HMR_0356 | extracellular | - | FABP3 or SLC27A1 or SLC27A3 or FABP7 or FABP5 or SLC27A4 | -
(No1) | 4.6296e-05 prot_P05413 [extracellular] + pmet_HMR_0356 [extracellular] → omega-3-arachidonic acid [cytosol] | several | - | FABP3 | -
(No2) | 4.6296e-05 prot_Q6PCB7 [extracellular] + pmet_HMR_0356 [extracellular] → omega-3-arachidonic acid [cytosol] | several | - | SLC27A1 | -
(No3) | 4.6296e-05 prot_Q5K4L6 [extracellular] + pmet_HMR_0356 [extracellular] → omega-3-arachidonic acid [cytosol] | several | - | SLC27A3 | -
(No4) | 4.6296e-05 prot_O15540 [extracellular] + pmet_HMR_0356 [extracellular] → omega-3-arachidonic acid [cytosol] | several | - | FABP7 | -
(No5) | 4.6296e-05 prot_Q01469 [extracellular] + pmet_HMR_0356 [extracellular] → omega-3-arachidonic acid [cytosol] | several | - | FABP5 | -
(No6) | 4.6296e-05 prot_Q6P1M0 [extracellular] + pmet_HMR_0356 [extracellular] → omega-3-arachidonic acid [cytosol] | several | - | SLC27A4 | -
HMR_0444 | glycerol [cytosol] → glycerol [extracellular] | several | - | AQP3 or AQP7B | -
Water And Glycerol Transport by Aqp | glycerol [extracellular] + H2O [extracellular] → glycerol [cytosol] + H2O [cytosol] | several | - | AQP3 | -
HMR_0446 | glycerol [cytosol] → glycerol [mitochondria] | several | - | - | -
(reversible) | glycerol [mitochondria] → glycerol [cytosol] | several | - | - | -
Water And Glycerol Transport by Aqp (reversible) | glycerol [cytosol] + H2O [cytosol] → glycerol [extracellular] + H2O [extracellular] | several | - | AQP3 | -
(reversible) | glycerol [extracellular] → glycerol [cytosol] | several | - | AQP3 or AQP7B | -
HMR 0770 | glucosylceramide pool [cytosol] → glucosylceramide pool [extracellular] | several | - | GLTP | -
(reversible) | glucosylceramide pool [extracellular] → glucosylceramide pool [cytosol] | several | - | GLTP | -
HMR 0769 | glucosylceramide pool [cytosol] → glucosylceramide pool [lysosome] | several | - | - | -
(reversible) | glucosylceramide pool [lysosome] → glucosylceramide pool [cytosol] | several | - | - | -
HMR_8146 | glucosylceramide pool [cytosol] → glucosylceramide pool [Golgi apparatus] | several | - | CERT1 | -
(reversible) | glucosylceramide pool [Golgi apparatus] → glucosylceramide pool [cytosol] | several | - | CERT1 | -
HMR_0768 | glucosylceramide pool [cytosol] → glucosylceramide pool [endoplasmic reticulum] | several | - | CERT1 | -
HMR_1082 | leukotriene C4 [cytosol] → leukotriene C4 [extracellular] | several | - | ABCC1 | -
Leukotriene Transport by ABCa8 | ATP [cytosol] + H2O [cytosol] + leukotriene C4 [extracellular] → ADP [cytosol] + H+ [cytosol] + leukotriene C4 [cytosol] + Pi [cytosol] | several | - | ABCA8 | -
HMR_1911 | ATP [cytosol] + cholesterol [cytosol] + H2O [cytosol] → ADP [cytosol] + cholesterol [extracellular] + Pi [cytosol] | several | - | ABCA1 | -
HMR_3959 | O2- [cytosol] → O2- [extracellular] | several | - | - | -
(reversible) | O2- [extracellular] → O2- [cytosol] | several | - | - | -
HMR_8411 | O2- [cytosol] → O2- [mitochondria] | several | - | - | -
(reversible) | O2- [mitochondria] → O2- [cytosol] | several | - | - | -
HMR_8414 | O2- [cytosol] → O2- [peroxisome] | several | - | - | -
(reversible) | O2- [peroxisome] → O2- [cytosol] | several | - | - | -
HMR_8412 | O2- [cytosol] → O2- [nucleus] | several | - | - | -
(reversible) | O2- [nucleus] → O2- [cytosol] | several | - | - | -
HMR_4321 | fructose [cytosol] → fructose [extracellular] | several | - | SLC2A11 or SLC2A8 | -
(reversible) | fructose [extracellular] → fructose [cytosol] | several | - | SLC2A11 or SLC2A8 | -
HMR_4847 | adenine [cytosol] → adenine [extracellular] | several | - | SLC29A2 | -
(reversible) | adenine [extracellular] → adenine [cytosol] | several | - | SLC29A2 | -
HMR_4848 | hypoxanthine [cytosol] → hypoxanthine [extracellular] | several | - | SLC29A2 | -
(reversible) | hypoxanthine [extracellular] → hypoxanthine [cytosol] | several | - | SLC29A2 | -
HMR_4858 | galactose [cytosol] → galactose [extracellular] | several | - | SLC2A3 or SLC2A1 or SLC2A8 or SLC2A10 | -
(reversible) | galactose [extracellular] → galactose [cytosol] | several | - | SLC2A3 or SLC2A1 or SLC2A8 or SLC2A10 | -
HMR_4861 | inositol [cytosol] → inositol [extracellular] | several | - | SLC2A13 | -
HMR_9611 | H+ [extracellular] + inositol [extracellular] → H+ [cytosol] + inositol [cytosol] | several | - | SLC2A13 | -
HMR_4860 | inositol [cytosol] → inositol [endoplasmic reticulum] | several | - | - | -
(reversible) | inositol [extracellular] → inositol [cytosol] | several | - | SLC2A13 | -
HMR_4882 | uracil [cytosol] → uracil [extracellular] | several | - | SLC29A2 | -
(reversible) | uracil [extracellular] → uracil [cytosol] | several | - | SLC29A2 | -
HMR_4947 | UTP [cytosol] → UTP [extracellular] | several | - | - | -
(reversible) | UTP [extracellular] → UTP [cytosol] | several | - | - | -
(arm) | UTP → pmet_HMR_7796 | cytosol | - | (NUP160 and NUP133 and NUP37 and NUP98 and NUP107 and NUP43 and NUP85) or NUP50 or NUP188 or NUP93 or NUP88 or NUP155 or NUP153 or NUP214 or NUP210 or NUP42 or NUP54 or NUP58 or RANBP2 or NUP205 or NUP35 or NUP62 or LENG9 | -
(No1) | pmet_HMR_7796 [cytosol] + 7.0146e-10 prot_P52948 [extracellular] + 7.0146e-10 prot_P57740 [extracellular] + 7.0146e-10 prot_Q12769 [extracellular] + 7.0146e-10 prot_Q8NFH3 [extracellular] + 7.0146e-10 prot_Q8NFH4 [extracellular] + 7.0146e-10 prot_Q8WUM0 [extracellular] + 7.0146e-10 prot_Q9BW27 [extracellular] → UTP [nucleus] | several | - | NUP160 and NUP133 and NUP37 and NUP98 and NUP107 and NUP43 and NUP85 | -
(reversible) (arm) | UTP → pmet_HMR_7796_REV | nucleus | - | (NUP160 and NUP133 and NUP37 and NUP98 and NUP107 and NUP43 and NUP85) or NUP50 or NUP188 or NUP93 or NUP88 or NUP155 or NUP153 or NUP214 or NUP210 or NUP42 or NUP54 or NUP58 or RANBP2 or NUP205 or NUP35 or NUP62 or LENG9 | -
(reversible) (No1) | 7.0146e-10 prot_P52948 [extracellular] + 7.0146e-10 prot_P57740 [extracellular] + 7.0146e-10 prot_Q12769 [extracellular] + 7.0146e-10 prot_Q8NFH3 [extracellular] + 7.0146e-10 prot_Q8NFH4 [extracellular] + 7.0146e-10 prot_Q8WUM0 [extracellular] + 7.0146e-10 prot_Q9BW27 [extracellular] + pmet_HMR_7796_REV [nucleus] → UTP [cytosol] | several | - | NUP160 and NUP133 and NUP37 and NUP98 and NUP107 and NUP43 and NUP85 | -
(reversible) (No2) | 7.0146e-10 prot_Q9UKX7 [extracellular] + pmet_HMR_7796_REV [nucleus] → UTP [cytosol] | several | - | NUP50 | -
(reversible) (No3) | 7.0146e-10 prot_Q5SRE5 [extracellular] + pmet_HMR_7796_REV [nucleus] → UTP [cytosol] | several | - | NUP188 | -
(reversible) (No4) | 7.0146e-10 prot_Q8N1F7 [extracellular] + pmet_HMR_7796_REV [nucleus] → UTP [cytosol] | several | - | NUP93 | -
(reversible) (No5) | 7.0146e-10 prot_Q99567 [extracellular] + pmet_HMR_7796_REV [nucleus] → UTP [cytosol] | several | - | NUP88 | -
(reversible) (No6) | 7.0146e-10 prot_O75694 [extracellular] + pmet_HMR_7796_REV [nucleus] → UTP [cytosol] | several | - | NUP155 | -
(reversible) (No7) | 7.0146e-10 prot_P49790 [extracellular] + pmet_HMR_7796_REV [nucleus] → UTP [cytosol] | several | - | NUP153 | -
(reversible) (No8) | 7.0146e-10 prot_P35658 [extracellular] + pmet_HMR_7796_REV [nucleus] → UTP [cytosol] | several | - | NUP214 | -
(reversible) (No9) | 7.0146e-10 prot_Q8TEM1 [extracellular] + pmet_HMR_7796_REV [nucleus] → UTP [cytosol] | several | - | NUP210 | -
(reversible) (No10) | 7.0146e-10 prot_O15504 [extracellular] + pmet_HMR_7796_REV [nucleus] → UTP [cytosol] | several | - | NUP42 | -
(reversible) (No11) | 7.0146e-10 prot_Q7Z3B4 [extracellular] + pmet_HMR_7796_REV [nucleus] → UTP [cytosol] | several | - | NUP54 | -
(reversible) (No12) | 7.0146e-10 prot_Q9BVL2 [extracellular] + pmet_HMR_7796_REV [nucleus] → UTP [cytosol] | several | - | NUP58 | -
(reversible) (No13) | 1.4245e-05 prot_P49792 [extracellular] + pmet_HMR_7796_REV [nucleus] → UTP [cytosol] | several | - | RANBP2 | -
(reversible) (No14) | 7.0146e-10 prot_Q92621 [extracellular] + pmet_HMR_7796_REV [nucleus] → UTP [cytosol] | several | - | NUP205 | -
(reversible) (No15) | 7.0146e-10 prot_Q8NFH5 [extracellular] + pmet_HMR_7796_REV [nucleus] → UTP [cytosol] | several | - | NUP35 | -
(reversible) (No16) | 7.0146e-10 prot_P37198 [extracellular] + pmet_HMR_7796_REV [nucleus] → UTP [cytosol] | several | - | NUP62 | -
(No2) | pmet_HMR_7796 [cytosol] + 7.0146e-10 prot_Q9UKX7 [extracellular] → UTP [nucleus] | several | - | NUP50 | -
(No3) | pmet_HMR_7796 [cytosol] + 7.0146e-10 prot_Q5SRE5 [extracellular] → UTP [nucleus] | several | - | NUP188 | -
(No4) | pmet_HMR_7796 [cytosol] + 7.0146e-10 prot_Q8N1F7 [extracellular] → UTP [nucleus] | several | - | NUP93 | -
(No5) | pmet_HMR_7796 [cytosol] + 7.0146e-10 prot_Q99567 [extracellular] → UTP [nucleus] | several | - | NUP88 | -
(No6) | pmet_HMR_7796 [cytosol] + 7.0146e-10 prot_O75694 [extracellular] → UTP [nucleus] | several | - | NUP155 | -
(No7) | pmet_HMR_7796 [cytosol] + 7.0146e-10 prot_P49790 [extracellular] → UTP [nucleus] | several | - | NUP153 | -
(No8) | pmet_HMR_7796 [cytosol] + 7.0146e-10 prot_P35658 [extracellular] → UTP [nucleus] | several | - | NUP214 | -
(No9) | pmet_HMR_7796 [cytosol] + 7.0146e-10 prot_Q8TEM1 [extracellular] → UTP [nucleus] | several | - | NUP210 | -
(No10) | pmet_HMR_7796 [cytosol] + 7.0146e-10 prot_O15504 [extracellular] → UTP [nucleus] | several | - | NUP42 | -
(No11) | pmet_HMR_7796 [cytosol] + 7.0146e-10 prot_Q7Z3B4 [extracellular] → UTP [nucleus] | several | - | NUP54 | -
(No12) | pmet_HMR_7796 [cytosol] + 7.0146e-10 prot_Q9BVL2 [extracellular] → UTP [nucleus] | several | - | NUP58 | -
(No13) | pmet_HMR_7796 [cytosol] + 1.4245e-05 prot_P49792 [extracellular] → UTP [nucleus] | several | - | RANBP2 | -
(No14) | pmet_HMR_7796 [cytosol] + 7.0146e-10 prot_Q92621 [extracellular] → UTP [nucleus] | several | - | NUP205 | -
(No15) | pmet_HMR_7796 [cytosol] + 7.0146e-10 prot_Q8NFH5 [extracellular] → UTP [nucleus] | several | - | NUP35 | -
(No16) | pmet_HMR_7796 [cytosol] + 7.0146e-10 prot_P37198 [extracellular] → UTP [nucleus] | several | - | NUP62 | -
HMR_4954 | choline [cytosol] → choline [extracellular] | several | - | SLC44A1 or SLC44A2 or SLC44A3 or SLC22A5 | -
(reversible) | choline [extracellular] → choline [cytosol] | several | - | SLC44A1 or SLC44A2 or SLC44A3 or SLC22A5 | -
HMR_4973 | mannose [cytosol] → mannose [extracellular] | several | - | SLC2A3 or SLC2A1 | -
(reversible) | mannose [extracellular] → mannose [cytosol] | several | - | SLC2A3 or SLC2A1 | -
HMR_4980 | thymine [cytosol] → thymine [extracellular] | several | - | SLC29A2 | -
(reversible) | thymine [extracellular] → thymine [cytosol] | several | - | SLC29A2 | -
HMR_4979 | thymine [cytosol] → thymine [mitochondria] | several | - | - | -
HMR_4985 | guanine [cytosol] → guanine [extracellular] | several | - | SLC29A2 | -
(reversible) | guanine [extracellular] → guanine [cytosol] | several | - | SLC29A2 | -
HMR_4992 | creatine [cytosol] → creatine [extracellular] | several | - | SLC6A8 | -
HMR_8429 | creatine [extracellular] + 2 Na+ [extracellular] → creatine [cytosol] + 2 Na+ [cytosol] | several | - | SLC6A8 | -
(reversible) | creatine [extracellular] → creatine [cytosol] | several | - | SLC6A8 | -
HMR_5000 | ethanol [cytosol] → ethanol [extracellular] | several | - | - | -
(reversible) | ethanol [extracellular] → ethanol [cytosol] | several | - | - | -
HMR_8756 | ethanol [cytosol] → ethanol [peroxisome] | several | - | - | -
(reversible) | ethanol [peroxisome] → ethanol [cytosol] | several | - | - | -
HMR_5003 | cytidine [cytosol] → cytidine [extracellular] | several | - | SLC29A1 or SLC29A2 | -
(reversible) | cytidine [extracellular] → cytidine [cytosol] | several | - | SLC29A1 or SLC29A2 | -
HMR_7722 | cytidine [cytosol] → cytidine [lysosome] | several | - | SLC29A3 | -
(reversible) | cytidine [lysosome] → cytidine [cytosol] | several | - | SLC29A3 | -
HMR_5008 | deoxyuridine [cytosol] → deoxyuridine [extracellular] | several | - | SLC29A1 or SLC29A2 | -
(reversible) | deoxyuridine [extracellular] → deoxyuridine [cytosol] | several | - | SLC29A1 or SLC29A2 | -
HMR_5010 | pyridoxamine [cytosol] → pyridoxamine [extracellular] | several | - | - | -
(reversible) | pyridoxamine [extracellular] → pyridoxamine [cytosol] | several | - | - | -
HMR_5029 | glucose [cytosol] → glucose [extracellular] | several | - | SLC2A3 or SLC2A1 or SLC2A11 or SLC2A8 or SLC2A6 or SLC2A10 | -
HMR_5450 | glucose [extracellular] + Na+ [extracellular] → glucose [cytosol] + Na+ [cytosol] | several | - | SLC5A10 | -
HMR_7675 | glucose [cytosol] → glucose [Golgi apparatus] | several | - | SLC2A1 | -
(reversible) | glucose [Golgi apparatus] → glucose [cytosol] | several | - | SLC2A1 | -
HMR_5027 | glucose [cytosol] → glucose [endoplasmic reticulum] | several | - | SLC2A1 | -
(reversible) | glucose [endoplasmic reticulum] → glucose [cytosol] | several | - | SLC2A1 | -
(reversible) | glucose [extracellular] → glucose [cytosol] | several | - | SLC2A3 or SLC2A1 or SLC2A11 or SLC2A8 or SLC2A6 or SLC2A10 | -
HMR_5032 | adenosine [cytosol] → adenosine [extracellular] | several | - | SLC29A1 or SLC29A2 | -
(reversible) | adenosine [extracellular] → adenosine [cytosol] | several | - | SLC29A1 or SLC29A2 | -
HMR_5031 | adenosine [cytosol] → adenosine [mitochondria] | several | - | SLC29A1 | -
(reversible) | adenosine [mitochondria] → adenosine [cytosol] | several | - | SLC29A1 | -
HMR_7714 | adenosine [cytosol] → adenosine [lysosome] | several | - | SLC29A3 | -
(reversible) | adenosine [lysosome] → adenosine [cytosol] | several | - | SLC29A3 | -
(No1) | adenosine [cytosol] + inosine [extracellular] + 6.6138e-11 prot_P49327 [extracellular] → adenosine [extracellular] + inosine [cytosol] | several | - | FASN | -
(reversible) (No1) | adenosine [extracellular] + inosine [cytosol] + 6.6138e-11 prot_P49327 [extracellular] → adenosine [cytosol] + inosine [extracellular] | several | - | FASN | -
(reversible) | inosine [extracellular] → inosine [cytosol] | several | - | SLC29A1 or SLC29A2 | -
HMR_5042 | inosine [cytosol] → inosine [extracellular] | several | - | SLC29A1 or SLC29A2 | -
HMR_5034 | thymidine [cytosol] → thymidine [extracellular] | several | - | SLC29A1 or SLC29A2 | -
(reversible) | thymidine [extracellular] → thymidine [cytosol] | several | - | SLC29A1 or SLC29A2 | -
HMR_5033 | thymidine [cytosol] → thymidine [mitochondria] | several | - | SLC29A1 | -
(reversible) | thymidine [mitochondria] → thymidine [cytosol] | several | - | SLC29A1 | -
HMR_7726 | thymidine [cytosol] → thymidine [lysosome] | several | - | SLC29A3 | -
(reversible) | thymidine [lysosome] → thymidine [cytosol] | several | - | SLC29A3 | -
HMR_5035 | uridine [cytosol] → uridine [extracellular] | several | - | SLC29A1 or SLC29A2 | -
(reversible) | uridine [extracellular] → uridine [cytosol] | several | - | SLC29A1 or SLC29A2 | -
HMR_7719 | uridine [cytosol] → uridine [mitochondria] | several | - | SLC29A1 | -
(reversible) | uridine [mitochondria] → uridine [cytosol] | several | - | SLC29A1 | -
HMR_7718 | uridine [cytosol] → uridine [lysosome] | several | - | SLC29A3 | -
(reversible) | uridine [lysosome] → uridine [cytosol] | several | - | SLC29A3 | -
HMR_5206 | apoA1 [cytosol] → apoA1 [extracellular] | several | - | - | -
HMR_5204 | apoA1 [extracellular] → apoA1 [lysosome] | several | - | - | -
(reversible) | apoA1 [extracellular] → apoA1 [cytosol] | several | - | - | -
HMR_5296 | methanol [cytosol] → methanol [extracellular] | several | - | - | -
(reversible) | methanol [extracellular] → methanol [cytosol] | several | - | - | -
HMR_8753 | methanol [cytosol] → methanol [lysosome] | several | - | - | -
(reversible) | methanol [lysosome] → methanol [cytosol] | several | - | - | -
HMR_5446 | ATP [cytosol] + H2O [cytosol] + urate [cytosol] → ADP [cytosol] + Pi [cytosol] + urate [extracellular] | several | - | ABCC4 | -
HMR_9198 | urate [extracellular] → urate [cytosol] | several | - | SLC2A9 | -
ATP-Binding Cassette (ABC) Tcdb:3.A.1.208.7 | ATP [cytosol] + H2O [cytosol] + urate [cytosol] → ADP [cytosol] + H+ [cytosol] + Pi [cytosol] + urate [extracellular] | several | 2.3.1.86 | ABCC4 | -
HMR_5989 | H+ [extracellular] + zinc [extracellular] → H+ [cytosol] + zinc [cytosol] | several | - | SLC7A6 or SLC39A14 or SLC11A2 or SLC39A8 or SLC39A6 or SLC39A3 or SLC39A1 or SLC39A4 or SLC39A10 | -
HMR_6370 | zinc [cytosol] → zinc [extracellular] | several | - | SLC30A1 | -
HMR_6059 | H+ [extracellular] + thiamin [extracellular] → H+ [cytosol] + thiamin [cytosol] | several | - | SLC19A2 or SLC19A3 | -
Thiamine Transport in via Proton Antiport (reversible) | H+ [extracellular] + thiamin [cytosol] → H+ [cytosol] + thiamin [extracellular] | several | - | SLC19A2 or SLC19A3 | -
Thiamine Transport in via Proton Antiport | H+ [cytosol] + thiamin [extracellular] → H+ [extracellular] + thiamin [cytosol] | several | - | SLC19A2 or SLC19A3 | -
HMR_6241 | noradrenaline [cytosol] → noradrenaline [extracellular] | several | - | SLC29A4 | -
(reversible) | noradrenaline [extracellular] → noradrenaline [cytosol] | several | - | SLC29A4 | -
HMR_7637 | 2 ATP [cytosol] + 2 H2O [cytosol] + 3 noradrenaline [cytosol] → 2 ADP [cytosol] + 3 noradrenaline [extracellular] + 2 Pi [cytosol] | several | - | SLC18A2 | -
Secretion of Noradrenaline  via Secretory Vesicle (ATP Driven) | ATP [cytosol] + H2O [cytosol] + noradrenaline [cytosol] → ADP [cytosol] + H+ [cytosol] + noradrenaline [extracellular] + Pi [cytosol] | several | 2.7.7.18 | SLC18A2 | -
HMR_6243 | serotonin [cytosol] → serotonin [extracellular] | several | - | SLC29A4 | -
(reversible) | serotonin [extracellular] → serotonin [cytosol] | several | - | SLC29A4 | -
HMR_6268 | prostaglandin E1 [extracellular] → prostaglandin E1 [cytosol] | several | - | SLCO3A1 | -
HMR_8934 | ATP [cytosol] + H2O [cytosol] + prostaglandin E1 [cytosol] → ADP [cytosol] + Pi [cytosol] + prostaglandin E1 [extracellular] | several | - | ABCC4 | -
Prostaglandine E1 Transport (ATP-Dependent) | ATP [cytosol] + H2O [cytosol] + prostaglandin E1 [cytosol] → ADP [cytosol] + H+ [cytosol] + Pi [cytosol] + prostaglandin E1 [extracellular] | several | 2.8.2.2 | ABCC4 | -
HMR_6366 | deoxyguanosine [cytosol] → deoxyguanosine [extracellular] | several | - | SLC29A1 or SLC29A2 | -
(reversible) | deoxyguanosine [extracellular] → deoxyguanosine [cytosol] | several | - | SLC29A1 or SLC29A2 | -
HMR_4997 | deoxyguanosine [cytosol] → deoxyguanosine [mitochondria] | several | - | SLC29A1 or SLC29A2 | -
HMR_6367 | deoxyadenosine [cytosol] → deoxyadenosine [extracellular] | several | - | SLC29A1 or SLC29A2 | -
(reversible) | deoxyadenosine [extracellular] → deoxyadenosine [cytosol] | several | - | SLC29A1 or SLC29A2 | -
HMR_6368 | deoxycytidine [cytosol] → deoxycytidine [extracellular] | several | - | SLC29A1 or SLC29A2 | -
(reversible) | deoxycytidine [extracellular] → deoxycytidine [cytosol] | several | - | SLC29A1 or SLC29A2 | -
HMR_8475 | deoxycytidine [cytosol] → deoxycytidine [mitochondria] | several | - | SLC29A1 or SLC29A2 | -
(reversible) | deoxycytidine [mitochondria] → deoxycytidine [cytosol] | several | - | SLC29A1 or SLC29A2 | -
HMR 8476 | deoxycytidine [cytosol] → deoxycytidine [nucleus] | several | - | SLC29A1 or SLC29A2 | -
(reversible) | deoxycytidine [nucleus] → deoxycytidine [cytosol] | several | - | SLC29A1 or SLC29A2 | -
HMR_6392 | ATP [cytosol] + H2O [cytosol] + sulfotaurolithocholate [cytosol] → ADP [cytosol] + Pi [cytosol] + sulfotaurolithocholate [extracellular] | several | - | ABCC1 | -
HMR 9621 | Na+ [extracellular] + sulfotaurolithocholate [extracellular] → Na+ [cytosol] + sulfotaurolithocholate [cytosol] | several | - | SLC10A6 | -
ATP-Binding Cassette (ABC) Tcdb:3.A.1.208.8 | ATP [cytosol] + H2O [cytosol] + sulfotaurolithocholate [cytosol] → ADP [cytosol] + H+ [cytosol] + Pi [cytosol] + sulfotaurolithocholate [extracellular] | several | - | ABCC1 | -
HMR_6424 | alpha-tocotrienol [cytosol] → alpha-tocotrienol [extracellular] | several | - | - | -
(reversible) | alpha-tocotrienol [extracellular] → alpha-tocotrienol [cytosol] | several | - | - | -
HMR_6462 | gamma-tocopherol [cytosol] → gamma-tocopherol [extracellular] | several | - | - | -
(reversible) | gamma-tocopherol [extracellular] → gamma-tocopherol [cytosol] | several | - | - | -
HMR_6474 | alpha-tocopherol [cytosol] → alpha-tocopherol [extracellular] | several | - | NPC1L1 and SCARB1 | -
(reversible) | alpha-tocopherol [extracellular] → alpha-tocopherol [cytosol] | several | - | NPC1L1 and SCARB1 | -
Efflux of Alpha-Tocopherol into the Lyphatics in Chylomicrons | alpha-tocopherol [cytosol] + ATP [cytosol] + H2O [cytosol] → ADP [cytosol] + alpha-tocopherol [extracellular] + H+ [cytosol] + Pi [cytosol] | several | - | ABCA1 | -
HMR_6516 | hydrogen-cyanide [cytosol] → hydrogen-cyanide [extracellular] | several | - | - | -
(reversible) | hydrogen-cyanide [extracellular] → hydrogen-cyanide [cytosol] | several | - | - | -
HMR_7631 | Ca2+ [cytosol] + K+ [cytosol] + 4 Na+ [extracellular] → Ca2+ [extracellular] + K+ [extracellular] + 4 Na+ [cytosol] | several | - | SLC24A1 or SLC24A5 | -
Na+/Ca2+-NH4+ Antiport | Ca2+ [extracellular] + 4 Na+ [cytosol] + NH4+ [extracellular] → Ca2+ [cytosol] + 4 Na+ [extracellular] + NH4+ [cytosol] | several | - | SLC24A1 | -
HMR_7632 | Ca2+ [cytosol] + 4 Na+ [extracellular] + NH3 [cytosol] → Ca2+ [extracellular] + 4 Na+ [cytosol] + NH3 [extracellular] | several | - | SLC24A1 | -
Na+/Ca2+-NH4+ Antiport (reversible) | Ca2+ [cytosol] + 4 Na+ [extracellular] + NH4+ [cytosol] → Ca2+ [extracellular] + 4 Na+ [cytosol] + NH4+ [extracellular] | several | - | SLC24A1 | -
(arm) | ATP + 2 Ca2+ + H2O → pmet_HMR_7629 | cytosol | - | ATP2C1 or ATP2B4 or ATP2B1 or ATP2A3 or ATP2A2 or ATP2A1 | -
(No1) | pmet_HMR_7629 [cytosol] + 2.1368e-06 prot_P98194 [extracellular] → ADP [cytosol] + 2 Ca2+ [extracellular] + Pi [cytosol] | several | - | ATP2C1 | -
(No2) | pmet_HMR_7629 [cytosol] + 2.1368e-06 prot_P23634 [extracellular] → ADP [cytosol] + 2 Ca2+ [extracellular] + Pi [cytosol] | several | - | ATP2B4 | -
(No3) | pmet_HMR_7629 [cytosol] + 2.1368e-06 prot_P20020 [extracellular] → ADP [cytosol] + 2 Ca2+ [extracellular] + Pi [cytosol] | several | - | ATP2B1 | -
(No4) | pmet_HMR_7629 [cytosol] + 2.1368e-06 prot_Q93084 [extracellular] → ADP [cytosol] + 2 Ca2+ [extracellular] + Pi [cytosol] | several | - | ATP2A3 | -
(No5) | pmet_HMR_7629 [cytosol] + 2.1368e-06 prot_P16615 [extracellular] → ADP [cytosol] + 2 Ca2+ [extracellular] + Pi [cytosol] | several | - | ATP2A2 | -
(No6) | pmet_HMR_7629 [cytosol] + 2.1368e-06 prot_O14983 [extracellular] → ADP [cytosol] + 2 Ca2+ [extracellular] + Pi [cytosol] | several | - | ATP2A1 | -
Ca ATPase (arm) | ATP + Ca2+ + H2O → pmet_CAATPS | cytosol | - | ATP2B4 or ATP2B1 | -
Ca ATPase (No1) | 1.8643e-06 prot_P23634 [extracellular] + pmet_CAATPS [cytosol] → ADP [cytosol] + Ca2+ [extracellular] + H+ [extracellular] + Pi [cytosol] | several | - | ATP2B4 | -
Ca ATPase (No2) | 1.8643e-06 prot_P20020 [extracellular] + pmet_CAATPS [cytosol] → ADP [cytosol] + Ca2+ [extracellular] + H+ [extracellular] + Pi [cytosol] | several | - | ATP2B1 | -
HMR_7635 | 3 adrenaline [cytosol] + 2 ATP [cytosol] + 2 H2O [cytosol] → 2 ADP [cytosol] + 3 adrenaline [extracellular] + 2 Pi [cytosol] | several | - | SLC18A2 | -
(reversible) | adrenaline [extracellular] → adrenaline [cytosol] | several | - | SLC29A4 | -
HMR_9192 | adrenaline [cytosol] → adrenaline [extracellular] | several | - | SLC29A4 | -
Adrenaline Secretion via Secretory Vesicle (ATP Driven) | adrenaline [cytosol] + ATP [cytosol] + H2O [cytosol] → ADP [cytosol] + adrenaline [extracellular] + H+ [cytosol] + Pi [cytosol] | several | - | SLC18A2 | -
HMR_7690 | PNP [cytosol] → PNP [extracellular] | several | - | - | -
(reversible) | PNP [extracellular] → PNP [cytosol] | several | - | - | -
HMR_7691 | ATP [cytosol] + cAMP [cytosol] + H2O [cytosol] → ADP [cytosol] + cAMP [extracellular] + Pi [cytosol] | several | - | ABCC5 or ABCC4 | -
HMR_7692 | ATP [cytosol] + cGMP [cytosol] + H2O [cytosol] → ADP [cytosol] + cGMP [extracellular] + Pi [cytosol] | several | - | ABCC5 or ABCC4 | -
HMR_7735 | heme [cytosol] → heme [extracellular] | several | - | SLC46A1 | -
(reversible) | heme [extracellular] → heme [cytosol] | several | - | SLC46A1 | -
HMR_4760 | heme [cytosol] → heme [mitochondria] | several | - | ABCB6 | -
(reversible) | heme [mitochondria] → heme [cytosol] | several | - | ABCB6 | -
Heme Transport by ABCg2 | ATP [cytosol] + H2O [cytosol] + heme [cytosol] → ADP [cytosol] + H+ [cytosol] + heme [extracellular] + Pi [cytosol] | several | - | ABCG2 | -
HMR_7896 | ethanolamine [cytosol] → ethanolamine [extracellular] | several | - | - | -
(reversible) | ethanolamine [extracellular] → ethanolamine [cytosol] | several | - | - | -
HMR 7898 | ITP [cytosol] → ITP [extracellular] | several | - | - | -
(reversible) | ITP [extracellular] → ITP [cytosol] | several | - | - | -
HMR 7900 | dITP [cytosol] → dITP [extracellular] | several | - | - | -
(reversible) | dITP [extracellular] → dITP [cytosol] | several | - | - | -
HMR_7967 | androsterone-glucuronide [cytosol] + ATP [cytosol] + H2O [cytosol] → ADP [cytosol] + androsterone-glucuronide [extracellular] + Pi [cytosol] | several | - | ABCC1 | -
HMR_7982 | ATP [cytosol] + etiocholan-3alpha-ol-17-one 3-glucuronide [cytosol] + H2O [cytosol] → ADP [cytosol] + etiocholan-3alpha-ol-17-one 3-glucuronide [extracellular] + Pi [cytosol] | several | - | ABCC1 | -
HMR_7986 | 16-glucuronide-estriol [cytosol] + ATP [cytosol] + H2O [cytosol] → 16-glucuronide-estriol [extracellular] + ADP [cytosol] + Pi [cytosol] | several | - | ABCC1 | -
HMR_7990 | 5alpha-dihydrotestosterone-glucuronide [cytosol] + ATP [cytosol] + H2O [cytosol] → 5alpha-dihydrotestosterone-glucuronide [extracellular] + ADP [cytosol] + Pi [cytosol] | several | - | ABCC1 | -
HMR_7994 | vitamin D2 [cytosol] → vitamin D2 [extracellular] | several | - | - | -
(reversible) | vitamin D2 [extracellular] → vitamin D2 [cytosol] | several | - | - | -
HMR_7995 | vitamin D2 [cytosol] → vitamin D2 [mitochondria] | several | - | - | -
(reversible) | vitamin D2 [mitochondria] → vitamin D2 [cytosol] | several | - | - | -
HMR_8214 | digalactosylceramidesulfate [cytosol] → digalactosylceramidesulfate [extracellular] | several | - | - | -
(reversible) | digalactosylceramidesulfate [extracellular] → digalactosylceramidesulfate [cytosol] | several | - | - | -
Extracellular Transport of Digalactosylceramidesulfate, Active Transport | ATP [cytosol] + digalactosylceramidesulfate [cytosol] + H2O [cytosol] → ADP [cytosol] + digalactosylceramidesulfate [extracellular] + H+ [cytosol] + Pi [cytosol] | several | 3.6.3.44 | ABCC1 | -
HMR_8225 | acetyl-CoA [cytosol] → acetyl-CoA [Golgi apparatus] | several | - | SLC33A1 | -
(reversible) | acetyl-CoA [Golgi apparatus] → acetyl-CoA [cytosol] | several | - | SLC33A1 | -
Acetyl Coenzyme A Transport | acetyl-CoA [cytosol] → acetyl-CoA [endoplasmic reticulum] | several | - | SLC33A1 | -
Acetyl Coenzyme A Transport (reversible) | acetyl-CoA [endoplasmic reticulum] → acetyl-CoA [cytosol] | several | - | SLC33A1 | -
HMR_8340 | L-arabinose [cytosol] → L-arabinose [extracellular] | several | - | - | -
(reversible) | L-arabinose [extracellular] → L-arabinose [cytosol] | several | - | - | -
HMR_8364 | acetone [extracellular] + H+ [extracellular] → acetone [cytosol] + H+ [cytosol] | several | - | SLC16A3 or SLC16A1 | -
HMR_8365 | acetone [cytosol] + H+ [inner mitochondria] → acetone [mitochondria] + H+ [mitochondria] | several | - | SLC16A1 | -
Free Diffusion | acetone [mitochondria] → acetone [extracellular] | several | - | - | -
HMR 8374 | chitin-component [cytosol] → chitin-component [extracellular] | several | - | - | -
(reversible) | chitin-component [extracellular] → chitin-component [cytosol] | several | - | - | -
HMR 8567 | maltodecaose [cytosol] → maltodecaose [extracellular] | several | - | - | -
(reversible) | maltodecaose [extracellular] → maltodecaose [cytosol] | several | - | - | -
HMR_8586 | maltose [cytosol] → maltose [extracellular] | several | - | SLC2A3 | -
(reversible) | maltose [extracellular] → maltose [cytosol] | several | - | SLC2A3 | -
HMR_8633 | ATP [cytosol] + bilirubin-monoglucuronoside [cytosol] + H2O [cytosol] → ADP [cytosol] + bilirubin-monoglucuronoside [extracellular] + Pi [cytosol] | several | - | ABCC1 | -
HMR_8636 | cytosine [cytosol] → cytosine [extracellular] | several | - | SLC29A2 | -
(reversible) | cytosine [extracellular] → cytosine [cytosol] | several | - | SLC29A2 | -
HMR_8846 | dehydroascorbic acid [cytosol] → dehydroascorbic acid [extracellular] | several | - | SLC2A3 or SLC2A1 | -
(reversible) | dehydroascorbic acid [extracellular] → dehydroascorbic acid [cytosol] | several | - | SLC2A3 or SLC2A1 | -
HMR_8850 | ATP [cytosol] + H2O [cytosol] + testosterone glucuronide [cytosol] → ADP [cytosol] + Pi [cytosol] + testosterone glucuronide [extracellular] | several | - | ABCC1 | -
HMR_8865 | 16-hydroxyhexadecanoic acid [cytosol] → 16-hydroxyhexadecanoic acid [extracellular] | several | - | - | -
(reversible) | 16-hydroxyhexadecanoic acid [extracellular] → 16-hydroxyhexadecanoic acid [cytosol] | several | - | - | -
HMR_8867 | D-xylose [cytosol] → D-xylose [extracellular] | several | - | SLC2A3 | -
(reversible) | D-xylose [extracellular] → D-xylose [cytosol] | several | - | SLC2A3 | -
HMR_8929 | D-proline [extracellular] + H+ [extracellular] → D-proline [cytosol] + H+ [cytosol] | several | - | SLC36A1 | -
D-Proline Transport, Extracellular | D-proline [cytosol] → D-proline [extracellular] | several | - | - | -
D-Proline Transport, Extracellular (reversible) | D-proline [extracellular] → D-proline [cytosol] | several | - | - | -
HMR_9173 | XTP [cytosol] → XTP [extracellular] | several | - | - | -
(reversible) | XTP [extracellular] → XTP [cytosol] | several | - | - | -
HMR 9178 | etiocholanolone [cytosol] → etiocholanolone [extracellular] | several | - | - | -
(reversible) | etiocholanolone [extracellular] → etiocholanolone [cytosol] | several | - | - | -
HMR 9177 | etiocholanolone [cytosol] → etiocholanolone [endoplasmic reticulum] | several | - | - | -
(reversible) | etiocholanolone [endoplasmic reticulum] → etiocholanolone [cytosol] | several | - | - | -
HMR_9183 | ADP-glucose [cytosol] → ADP-glucose [extracellular] | several | - | - | -
(reversible) | ADP-glucose [extracellular] → ADP-glucose [cytosol] | several | - | - | -
HMR 9184 | ADP-mannose [cytosol] → ADP-mannose [extracellular] | several | - | - | -
(reversible) | ADP-mannose [extracellular] → ADP-mannose [cytosol] | several | - | - | -
HMR 9188 | hyodeoxycholate [cytosol] → hyodeoxycholate [extracellular] | several | - | - | -
(reversible) | hyodeoxycholate [extracellular] → hyodeoxycholate [cytosol] | several | - | - | -
Bile salt transport (hyodeoxycholic acid) | hyodeoxycholate [cytosol] → hyodeoxycholate [endoplasmic reticulum] | several | - | - | -
Bile salt transport (hyodeoxycholic acid) (reversible) | hyodeoxycholate [endoplasmic reticulum] → hyodeoxycholate [cytosol] | several | - | - | -
HMR_9650 | coproporphyrin III [cytosol] → coproporphyrin III [extracellular] | several | - | - | -
(reversible) | coproporphyrin III [extracellular] → coproporphyrin III [cytosol] | several | - | - | -
Transport by Atb Binding Cassette Transporter ABCc2 into Extracellular Space | ATP [cytosol] + coproporphyrin III [cytosol] + H2O [cytosol] → ADP [cytosol] + coproporphyrin III [extracellular] + H+ [cytosol] + Pi [cytosol] | several | - | ABCC2 or ABCB6 | -
HMR_9731 | glycophosphatidylinositol-(GPI)-anchored-protein-precursor [cytosol] → glycophosphatidylinositol-(GPI)-anchored-protein-precursor [extracellular] | several | - | - | -
(reversible) | glycophosphatidylinositol-(GPI)-anchored-protein-precursor [extracellular] → glycophosphatidylinositol-(GPI)-anchored-protein-precursor [cytosol] | several | - | - | -
(reversible) | glycophosphatidylinositol-(GPI)-anchored-protein-precursor [cytosol] → glycophosphatidylinositol-(GPI)-anchored-protein-precursor [endoplasmic reticulum] | several | - | - | -
HMR_9732 | glycophosphatidylinositol-(GPI)-anchored-protein-precursor [endoplasmic reticulum] → glycophosphatidylinositol-(GPI)-anchored-protein-precursor [cytosol] | several | - | - | -
HMR_4312 | D-glucitol [cytosol] → D-glucitol [extracellular] | several | - | ARCN1 or COPE or COPA or COPB1 or COPG2 or COPG1 or COPB2 | -
(reversible) | D-glucitol [extracellular] → D-glucitol [cytosol] | several | - | ARCN1 or COPE or COPA or COPB1 or COPG2 or COPG1 or COPB2 | -
HMR_0169 | hexanoyl-CoA [cytosol] → hexanoyl-CoA [mitochondria] | several | - | DBI | -
(reversible) | hexanoyl-CoA [mitochondria] → hexanoyl-CoA [cytosol] | several | - | DBI | -
HMR 0962 | 5(S)-HPETE [cytosol] → 5(S)-HPETE [mitochondria] | several | - | - | -
(reversible) | 5(S)-HPETE [mitochondria] → 5(S)-HPETE [cytosol] | several | - | - | -
Transport of 5(S)-HPETE, Diffusion | 5(S)-HPETE [cytosol] → 5(S)-HPETE [extracellular] | several | 3.1.1.4 | - | -
Transport of 5(S)-HPETE, Diffusion (reversible) | 5(S)-HPETE [extracellular] → 5(S)-HPETE [cytosol] | several | 3.1.1.4 | - | -
HMR_1145 | 5-oxo-6-trans-LTB4 [cytosol] → 5-oxo-6-trans-LTB4 [mitochondria] | several | - | - | -
(reversible) | 5-oxo-6-trans-LTB4 [mitochondria] → 5-oxo-6-trans-LTB4 [cytosol] | several | - | - | -
HMR_1144 | 5-oxo-6-trans-LTB4 [cytosol] → 5-oxo-6-trans-LTB4 [peroxisome] | several | - | - | -
(reversible) | 5-oxo-6-trans-LTB4 [peroxisome] → 5-oxo-6-trans-LTB4 [cytosol] | several | - | - | -
HMR 1243 | 20-COOH-10,11-dihydro-LTB4 [cytosol] → 20-COOH-10,11-dihydro-LTB4 [mitochondria] | several | - | - | -
(reversible) | 20-COOH-10,11-dihydro-LTB4 [mitochondria] → 20-COOH-10,11-dihydro-LTB4 [cytosol] | several | - | - | -
HMR 1242 | 20-COOH-10,11-dihydro-LTB4 [cytosol] → 20-COOH-10,11-dihydro-LTB4 [peroxisome] | several | - | - | -
(reversible) | 20-COOH-10,11-dihydro-LTB4 [peroxisome] → 20-COOH-10,11-dihydro-LTB4 [cytosol] | several | - | - | -
HMR_1602 | 5beta-cholestan-3alpha,7alpha,12alpha-triol [cytosol] → 5beta-cholestan-3alpha,7alpha,12alpha-triol [mitochondria] | several | - | - | -
(reversible) | 5beta-cholestan-3alpha,7alpha,12alpha-triol [mitochondria] → 5beta-cholestan-3alpha,7alpha,12alpha-triol [cytosol] | several | - | - | -
HMR_1809 | 5beta-cholestan-3alpha,7alpha,12alpha-triol [cytosol] → 5beta-cholestan-3alpha,7alpha,12alpha-triol [endoplasmic reticulum] | several | - | - | -
(reversible) | 5beta-cholestan-3alpha,7alpha,12alpha-triol [endoplasmic reticulum] → 5beta-cholestan-3alpha,7alpha,12alpha-triol [cytosol] | several | - | - | -
HMR_1925 | cholesterol-STAR [cytosol] → cholesterol-STAR [mitochondria] | several | - | - | -
(reversible) | cholesterol-STAR [mitochondria] → cholesterol-STAR [cytosol] | several | - | - | -
HMR_1936 | pregnenolone [cytosol] → pregnenolone [mitochondria] | several | - | - | -
(reversible) | pregnenolone [mitochondria] → pregnenolone [cytosol] | several | - | - | -
HMR_3762 | 2-methyl-3-oxopropanoate [cytosol] → 2-methyl-3-oxopropanoate [mitochondria] | several | - | - | -
(reversible) | 2-methyl-3-oxopropanoate [mitochondria] → 2-methyl-3-oxopropanoate [cytosol] | several | - | - | -
HMR_3818 | L-glutamate 5-semialdehyde [cytosol] → L-glutamate 5-semialdehyde [mitochondria] | several | - | - | -
(reversible) | L-glutamate 5-semialdehyde [mitochondria] → L-glutamate 5-semialdehyde [cytosol] | several | - | - | -
HMR 4266 | nicotinamide D-ribonucleotide [cytosol] → nicotinamide D-ribonucleotide [mitochondria] | several | - | - | -
(reversible) | nicotinamide D-ribonucleotide [mitochondria] → nicotinamide D-ribonucleotide [cytosol] | several | - | - | -
HMR_8789 | nicotinamide D-ribonucleotide [cytosol] → nicotinamide D-ribonucleotide [nucleus] | several | - | - | -
(reversible) | nicotinamide D-ribonucleotide [nucleus] → nicotinamide D-ribonucleotide [cytosol] | several | - | - | -
HMR_4720 | pantetheine [cytosol] → pantetheine [mitochondria] | several | - | - | -
(reversible) | pantetheine [mitochondria] → pantetheine [cytosol] | several | - | - | -
HMR_4729 | N-pantothenoylcysteine [cytosol] → N-pantothenoylcysteine [mitochondria] | several | - | - | -
(reversible) | N-pantothenoylcysteine [mitochondria] → N-pantothenoylcysteine [cytosol] | several | - | - | -
HMR_4743 | 5-aminolevulinate [cytosol] → 5-aminolevulinate [mitochondria] | several | - | - | -
(reversible) | 5-aminolevulinate [mitochondria] → 5-aminolevulinate [cytosol] | several | - | - | -
HMR 4756 | protoporphyrin [cytosol] → protoporphyrin [mitochondria] | several | - | ABCB6 | -
(reversible) | protoporphyrin [mitochondria] → protoporphyrin [cytosol] | several | - | ABCB6 | -
Transport by ABCg2 into Extracellular Space | ATP [cytosol] + H2O [cytosol] + protoporphyrin [cytosol] → ADP [cytosol] + H+ [cytosol] + Pi [cytosol] + protoporphyrin [extracellular] | several | 3.6.3.44 | ABCG2 | -